One subsystem of blankName (bioengtaltech/eciYali5-GEM), a genome-scale metabolic model of Yarrowia lipolytica CLIB122: 42 reactions.

1. ATP transport, cytoplasm-cell envelope
   ATP [cytoplasm] -> ATP [cell envelope]

2. ATP transport, cytoplasm-cell envelope (reversible)
   ATP [cell envelope] -> ATP [cytoplasm]

3. ADP transport, cytoplasm-cell envelope
   ADP [cytoplasm] -> ADP [cell envelope]

4. ADP transport, cytoplasm-cell envelope (reversible)
   ADP [cell envelope] -> ADP [cytoplasm]

5. H2O transport, cytoplasm-cell envelope
   H2O [cytoplasm] -> H2O [cell envelope]

6. H2O transport, cytoplasm-cell envelope (reversible)
   H2O [cell envelope] -> H2O [cytoplasm]

7. phosphate transport, cytoplasm-cell envelope
   phosphate [cytoplasm] -> phosphate [cell envelope]

8. phosphate transport, cytoplasm-cell envelope (reversible)
   phosphate [cell envelope] -> phosphate [cytoplasm]

9. (1-3)-beta-D-glucan transport
   (1-3)-beta-D-glucan [cell envelope] -> (1-3)-beta-D-glucan [cytoplasm]

10. (1-3)-beta-D-glucan transport (reversible)
   (1-3)-beta-D-glucan [cytoplasm] -> (1-3)-beta-D-glucan [cell envelope]

11. choline transport
   choline [cell envelope] -> choline [cytoplasm]

12. choline transport (reversible)
   choline [cytoplasm] -> choline [cell envelope]

13. ergosterol transport
   ergosterol [cytoplasm] -> ergosterol [cell envelope]

14. ergosterol transport (reversible)
   ergosterol [cell envelope] -> ergosterol [cytoplasm]

15. zymosterol transport
   zymosterol [cell envelope] -> zymosterol [cytoplasm]

16. zymosterol transport (reversible)
   zymosterol [cytoplasm] -> zymosterol [cell envelope]

17. H+ transport, cytoplasm-cell envelope
   H+_p+1 [cytoplasm] -> H+_p+1 [cell envelope]

18. H+ transport, cytoplasm-cell envelope (reversible)
   H+_p+1 [cell envelope] -> H+_p+1 [cytoplasm]

19. sn-glycero-3-phosphocholine transport, cell envelope-cytoplasm
   sn-glycero-3-phosphocholine [cell envelope] -> sn-glycero-3-phosphocholine [cytoplasm]

20. sn-glycero-3-phosphocholine transport, cell envelope-cytoplasm (reversible)
   sn-glycero-3-phosphocholine [cytoplasm] -> sn-glycero-3-phosphocholine [cell envelope]

21. 1-(sn-glycero-3-phospho)-1D-myo-inositol transport, cell envelope-cytoplasm
   1-(sn-glycero-3-phospho)-1D-myo-inositol [cell envelope] -> 1-(sn-glycero-3-phospho)-1D-myo-inositol [cytoplasm]

22. 1-(sn-glycero-3-phospho)-1D-myo-inositol transport, cell envelope-cytoplasm (reversible)
   1-(sn-glycero-3-phospho)-1D-myo-inositol [cytoplasm] -> 1-(sn-glycero-3-phospho)-1D-myo-inositol [cell envelope]

23. palmitate transport, cell envelope-cytoplasm
   palmitate [cell envelope] -> palmitate [cytoplasm]

24. palmitate transport, cell envelope-cytoplasm (reversible)
   palmitate [cytoplasm] -> palmitate [cell envelope]

25. palmitoleate transport, cell envelope-cytoplasm
   palmitoleate [cell envelope] -> palmitoleate [cytoplasm]

26. palmitoleate transport, cell envelope-cytoplasm (reversible)
   palmitoleate [cytoplasm] -> palmitoleate [cell envelope]

27. stearate transport, cell envelope-cytoplasm
   stearate [cell envelope] -> stearate [cytoplasm]

28. stearate transport, cell envelope-cytoplasm (reversible)
   stearate [cytoplasm] -> stearate [cell envelope]

29. oleate transport, cell envelope-cytoplasm
   oleate [cell envelope] -> oleate [cytoplasm]

30. oleate transport, cell envelope-cytoplasm (reversible)
   oleate [cytoplasm] -> oleate [cell envelope]

31. icosanoyl-CoA transport, cell envelope-cytoplasm
   icosanoyl-CoA [cell envelope] -> icosanoyl-CoA [cytoplasm]

32. icosanoyl-CoA transport, cell envelope-cytoplasm (reversible)
   icosanoyl-CoA [cytoplasm] -> icosanoyl-CoA [cell envelope]

33. docosanoyl-CoA transport, cell envelope-cytoplasm
   docosanoyl-CoA [cell envelope] -> docosanoyl-CoA [cytoplasm]

34. docosanoyl-CoA transport, cell envelope-cytoplasm (reversible)
   docosanoyl-CoA [cytoplasm] -> docosanoyl-CoA [cell envelope]

35. tetracosanoyl-CoA transport, cell envelope-cytoplasm
   tetracosanoyl-CoA [cell envelope] -> tetracosanoyl-CoA [cytoplasm]

36. tetracosanoyl-CoA transport, cell envelope-cytoplasm (reversible)
   tetracosanoyl-CoA [cytoplasm] -> tetracosanoyl-CoA [cell envelope]

37. hexacosanoyl-CoA transport, cell envelope-cytoplasm
   hexacosanoyl-CoA [cell envelope] -> hexacosanoyl-CoA [cytoplasm]

38. hexacosanoyl-CoA transport, cell envelope-cytoplasm (reversible)
   hexacosanoyl-CoA [cytoplasm] -> hexacosanoyl-CoA [cell envelope]

39. 1-phosphatidyl-1D-myo-inositol 4,5-bisphosphate transport, cell envelope-cytoplasm
   1-phosphatidyl-1D-myo-inositol 4,5-bisphosphate [cell envelope] -> 1-phosphatidyl-1D-myo-inositol 4,5-bisphosphate [cytoplasm]

40. 1-phosphatidyl-1D-myo-inositol 4,5-bisphosphate transport, cell envelope-cytoplasm (reversible)
   1-phosphatidyl-1D-myo-inositol 4,5-bisphosphate [cytoplasm] -> 1-phosphatidyl-1D-myo-inositol 4,5-bisphosphate [cell envelope]

41. 1-phosphatidyl-1D-myo-inositol 4-phosphate transport, cell envelope-cytoplasm
   1-phosphatidyl-1D-myo-inositol 4-phosphate [cell envelope] -> 1-phosphatidyl-1D-myo-inositol 4-phosphate [cytoplasm]

42. 1-phosphatidyl-1D-myo-inositol 4-phosphate transport, cell envelope-cytoplasm (reversible)
   1-phosphatidyl-1D-myo-inositol 4-phosphate [cytoplasm] -> 1-phosphatidyl-1D-myo-inositol 4-phosphate [cell envelope]

Subsystem: Transport, envelope